AGORA2 Salmonella enterica subsp enterica serovar Enteritidis str 648898 4 5: Others
Organism: Salmonella enterica subsp enterica serovar Enteritidis str 648898 4 5
6 reactions and 8 genes.

reaction | equation | compartment | EC | gene rule | PMID
Carnityl-CoA dehydratse | L-Carnitinyl-CoA <=> crotonobetainyl-CoA + H2O | cytosol | 4.2.1.149 | SEEE9845_RS46255 or WP_000004387.1 | -
Malonate decarboxylase | Malonate + H+ => Acetate + CO2 | cytosol | 4.1.1.89 | WP_000679050.1 and unknown genes | -
Protein arginine iminohydrolase | L-Arginyl-Protein + H2O + H+ <=> Ammonium + Protein L-citrulline | cytosol | - | SEEE9845_RS40800 | -
NADPH protein-disulfide oxidoreductase | NADP+ + Protein dithiol <=> H+ + NADPH + Protein disulfide | cytosol | - | SEEE9845_RS39215 | -
Tricarballylate oxidase | Ubiquinone-8 + Tricarballylate => cis-Aconitate + Ubiquinol-8 | cytosol | - | SEEE9845_RS33845 and SEEE9845_RS33840 | -
Peptide-methionine thioredoxin-disulfide S-oxidoreductase | H2O + Peptide-L-methionine + Oxidized thioredoxin <=> Peptide-L-methionine (R)-S-oxide + Reduced thioredoxin | cytosol | - | SEEE9845_RS28800 | -